Chlorocyclohexane and chlorobenzene degradation - Rhodococcus opacus B4
KEGG pathway rop00361
Organism: Rhodococcus opacus B4 (Prokaryotes > Bacteria > Actinomycetota > Rhodococcus)
The steps and any description are KEGG's general ones. This genome's genes are matched to them by orthology.
Class: Metabolism > Xenobiotics biodegradation and metabolism

## Reactions
  2-Chloromaleylacetate => 2-Maleylacetate. 2-Chloromaleylacetate + NADH <=> 2-Maleylacetate + NAD+ + Cl- (R05355, EC 1.3.1.32). Catalysed by maleylacetate reductase: macA (ROP_42960).
  Benzene-1,2,4-triol => 2-Maleylacetate. Benzene-1,2,4-triol + Oxygen <=> 2-Maleylacetate (R03891, EC 1.13.11.37). Catalysed by hydroxyquinol 1,2-dioxygenase: ROP_42970.
  2,5-Dichloro-carboxymethylenebut-2-en-4-olide => 2,5-Dichloro-4-oxohex-2-enedioate. 2,5-Dichloro-carboxymethylenebut-2-en-4-olide + H2O <=> 2,5-Dichloro-4-oxohex-2-enedioate (R06835, EC 3.1.1.45). Catalysed by carboxymethylenebutenolidase: ROP_40040, ROP_19800, ROP_35450, ROP_14570.
  2,5-Dichloro-4-oxohex-2-enedioate => 2-Chloro-3-oxoadipate. 2,5-Dichloro-4-oxohex-2-enedioate + 2 NADH + 2 H+ <=> 2-Chloro-3-oxoadipate + Hydrochloric acid + 2 NAD+ (R06848, EC 1.3.1.32). Catalysed by maleylacetate reductase: macA.
  Chloroacetic acid => Glycolate. Chloroacetic acid + H2O <=> Glycolate + Hydrochloric acid (R05287, EC 3.8.1.2). Catalysed by 2-haloacid dehalogenase: ROP_pROB01-03120, ROP_03560, ROP_34420.
  cis-2-Chloro-4-carboxymethylenebut-2-en-1,4-olide => 2-Chloromaleylacetate. cis-2-Chloro-4-carboxymethylenebut-2-en-1,4-olide + H2O <=> 2-Chloromaleylacetate (R05511, EC 3.1.1.45). Catalysed by carboxymethylenebutenolidase: ROP_40040, ROP_19800, ROP_35450, ROP_14570.
  trans-4-Carboxymethylenebut-2-en-4-olide => 2-Maleylacetate. trans-4-Carboxymethylenebut-2-en-4-olide + H2O <=> 2-Maleylacetate (R06838, EC 3.1.1.45). Catalysed by carboxymethylenebutenolidase: ROP_40040, ROP_19800, ROP_35450, ROP_14570.
  3-Chlorocatechol => 3-Chloro-2-hydroxymuconic semialdehyde. 3-Chlorocatechol + Oxygen <=> 3-Chloro-2-hydroxymuconic semialdehyde (R07827, EC 1.13.11.39). Catalysed by biphenyl-2,3-diol 1,2-dioxygenase: bnzC (ROP_pROB02-01620).
  2,4-Dichlorophenol => 3,5-Dichlorocatechol. 2,4-Dichlorophenol + Oxygen + NADPH + H+ <=> 3,5-Dichlorocatechol + NADP+ + H2O (R03997, EC 1.14.13.20). Catalysed by 2,4-dichlorophenol 6-monooxygenase: ROP_46190.
  4-Chlorophenol => 4-Chlorocatechol. 4-Chlorophenol + Oxygen + NADPH + H+ <=> 4-Chlorocatechol + NADP+ + H2O (R05441, EC 1.14.13.20). Catalysed by 2,4-dichlorophenol 6-monooxygenase: ROP_46190.
  4-Chlorocatechol => 3-Chloro-cis,cis-muconate. 4-Chlorocatechol + Oxygen <=> 3-Chloro-cis,cis-muconate (R04258, EC 1.13.11.1). Catalysed by catechol 1,2-dioxygenase: catA (ROP_20870), catA (ROP_22420).
  cis-4-Carboxymethylenebut-2-en-4-olide => 2-Maleylacetate. cis-4-Carboxymethylenebut-2-en-4-olide + H2O <=> 2-Maleylacetate (R03893, EC 3.1.1.45). Catalysed by carboxymethylenebutenolidase: ROP_40040, ROP_19800, ROP_35450, ROP_14570.
  3-Chloro-cis,cis-muconate => Protoanemonin. 3-Chloro-cis,cis-muconate <=> Protoanemonin + Hydrochloric acid + CO2 (R05390, EC 5.5.1.1). Catalysed by muconate cycloisomerase: catB (ROP_20860).
  Protoanemonin => cis-Acetylacrylate. Protoanemonin + H2O <=> cis-Acetylacrylate (R05510, EC 3.1.1.45). Catalysed by carboxymethylenebutenolidase: ROP_40040, ROP_19800, ROP_35450, ROP_14570.
  4-Chlorocatechol => 5-Chloro-2-hydroxymuconic semialdehyde. 4-Chlorocatechol + Oxygen <=> 5-Chloro-2-hydroxymuconic semialdehyde (R05406, EC 1.13.11.2). Catalysed by catechol 2,3-dioxygenase: ROP_pROB02-01870.
  Tetrachlorocatechol => Tetrachloro-cis,cis-muconate. Tetrachlorocatechol + Oxygen <=> Tetrachloro-cis,cis-muconate (R09134, EC 1.13.11.1). Catalysed by catechol 1,2-dioxygenase: catA.
  2,3,5-Trichlorodienelactone => 2,3,5-Trichloromaleylacetate. 2,3,5-Trichlorodienelactone + H2O <=> 2,3,5-Trichloromaleylacetate (R09136, EC 3.1.1.45). Catalysed by carboxymethylenebutenolidase: ROP_40040, ROP_19800, ROP_35450, ROP_14570.
  2,3,5-Trichloromaleylacetate => 2,4-Dichloro-3-oxoadipate. 2,3,5-Trichloromaleylacetate + 2 NADH + 2 H+ <=> 2,4-Dichloro-3-oxoadipate + 2 NAD+ + Hydrochloric acid (R09137, EC 1.3.1.32). Catalysed by maleylacetate reductase: macA.
  2,3,5-Trichloromaleylacetate => 2,4-Dichloro-3-oxoadipate. 2,3,5-Trichloromaleylacetate + 2 NADPH + 2 H+ <=> 2,4-Dichloro-3-oxoadipate + 2 NADP+ + Hydrochloric acid (R09138, EC 1.3.1.32). Catalysed by maleylacetate reductase: macA.
